A KEGG organism pathway
Organism: Helicobacter pylori B38 (Prokaryotes > Bacteria > Campylobacterota > Helicobacter)
The steps and any description are KEGG's general ones. This genome's genes are matched to them by orthology.
Only part of this genome's gene assignments is listed here.

Reaction sequence 1:
1. Sedoheptulose 7-phosphate <=> D-glycero-beta-D-manno-Heptose 7-phosphate (R05645, EC 5.3.1.28). Catalysed by D-sedoheptulose 7-phosphate isomerase: gmhA (HELPY_0495).
2. D-glycero-beta-D-manno-Heptose 7-phosphate => D-glycero-beta-D-manno-Heptose 1,7-bisphosphate. ATP + D-glycero-beta-D-manno-Heptose 7-phosphate <=> ADP + D-glycero-beta-D-manno-Heptose 1,7-bisphosphate (R05646, EC 2.7.1.167). Catalysed by D-beta-D-heptose 7-phosphate kinase / D-beta-D-heptose 1-phosphate adenosyltransferase: rfaE (HELPY_0494).
3. D-glycero-beta-D-manno-Heptose 1,7-bisphosphate => D-glycero-beta-D-manno-Heptose 1-phosphate. D-glycero-beta-D-manno-Heptose 1,7-bisphosphate + H2O <=> D-glycero-beta-D-manno-Heptose 1-phosphate + Orthophosphate (R05647, EC 3.1.3.82). Catalysed by D-glycero-D-manno-heptose 1,7-bisphosphate phosphatase: gmhB (HELPY_0492).
4. D-glycero-beta-D-manno-Heptose 1-phosphate => ADP-D-glycero-beta-D-manno-heptose. ATP + D-glycero-beta-D-manno-Heptose 1-phosphate <=> Diphosphate + ADP-D-glycero-beta-D-manno-heptose (R05644, EC 2.7.7.70). Catalysed by D-beta-D-heptose 7-phosphate kinase / D-beta-D-heptose 1-phosphate adenosyltransferase: rfaE.
5. ADP-D-glycero-beta-D-manno-heptose <=> ADP-L-glycero-beta-D-manno-heptose (R05176, EC 5.1.3.20). Catalysed by ADP-L-glycero-D-manno-heptose 6-epimerase: rfaD (HELPY_0493).

Reaction sequence 2 (genes listed for only part of it):
1. D-Ribulose 5-phosphate <=> D-Arabinose 5-phosphate. Reaction R01530.
2. D-Arabinose 5-phosphate => 3-Deoxy-D-manno-octulosonate 8-phosphate. 3-Deoxy-D-manno-octulosonate 8-phosphate + Orthophosphate <=> Phosphoenolpyruvate + D-Arabinose 5-phosphate + H2O (R03254, EC 2.5.1.55). Catalysed by 2-dehydro-3-deoxyphosphooctonate aldolase (KDO 8-P synthase): kdsA (HELPY_0003).
3. 3-Deoxy-D-manno-octulosonate 8-phosphate => 3-Deoxy-D-manno-octulosonate. 3-Deoxy-D-manno-octulosonate 8-phosphate + H2O <=> 3-Deoxy-D-manno-octulosonate + Orthophosphate (R03350, EC 3.1.3.45). Catalysed by 3-deoxy-D-manno-octulosonate 8-phosphate phosphatase (KDO 8-P phosphatase): kdsC (HELPY_1573).
4. 3-Deoxy-D-manno-octulosonate => CMP-3-deoxy-D-manno-octulosonate. CTP + 3-Deoxy-D-manno-octulosonate <=> Diphosphate + CMP-3-deoxy-D-manno-octulosonate (R03351, EC 2.7.7.38). Catalysed by 3-deoxy-manno-octulosonate cytidylyltransferase (CMP-KDO synthetase): kdsB (HELPY_0234).

Reaction sequence 3:
1. GDP-mannose => GDP-4-dehydro-6-deoxy-D-mannose. GDP-mannose <=> GDP-4-dehydro-6-deoxy-D-mannose + H2O (R00888, EC 4.2.1.47). Catalysed by GDPmannose 4,6-dehydratase: gmd (HELPY_0040).
2. GDP-4-dehydro-6-deoxy-D-mannose => GDP-L-fucose. GDP-L-fucose + NADP+ <=> GDP-4-dehydro-6-deoxy-D-mannose + NADPH + H+ (R05692, EC 1.1.1.271). Catalysed by GDP-L-fucose synthase: fcl (HELPY_0041).

Reaction sequence 4 (genes listed for only part of it):
1. UDP-N-acetyl-alpha-D-glucosamine => UDP-2-acetamido-2,6-dideoxy-beta-L-arabino-hexos-4-ulose. UDP-N-acetyl-alpha-D-glucosamine <=> UDP-2-acetamido-2,6-dideoxy-beta-L-arabino-hexos-4-ulose + H2O (R09697, EC 4.2.1.115). Catalysed by UDP-N-acetylglucosamine 4,6-dehydratase: flaA1 (HELPY_0515).
2. UDP-2-acetamido-2,6-dideoxy-beta-L-arabino-hexos-4-ulose => UDP-4-amino-4,6-dideoxy-N-acetyl-beta-L-altrosamine. UDP-4-amino-4,6-dideoxy-N-acetyl-beta-L-altrosamine + 2-Oxoglutarate <=> UDP-2-acetamido-2,6-dideoxy-beta-L-arabino-hexos-4-ulose + L-Glutamate (R09825, EC 2.6.1.92). Catalysed by UDP-4-amino-4,6-dideoxy-L-N-acetyl-beta-L-altrosamine transaminase: pseC (HELPY_1059).
3. UDP-4-amino-4,6-dideoxy-N-acetyl-beta-L-altrosamine => UDP-2,4-bis(acetamido)-2,4,6-trideoxy-beta-L-altropyranose. Reaction R09842.
4. UDP-2,4-bis(acetamido)-2,4,6-trideoxy-beta-L-altropyranose => 2,4-Bis(acetamido)-2,4,6-trideoxy-beta-L-altropyranose. Reaction R09834.
5. 2,4-Bis(acetamido)-2,4,6-trideoxy-beta-L-altropyranose => Pseudaminic acid. 2,4-Bis(acetamido)-2,4,6-trideoxy-beta-L-altropyranose + Phosphoenolpyruvate + H2O <=> Pseudaminic acid + Orthophosphate (R09841, EC 2.5.1.97). Catalysed by pseudaminic acid synthase: neuB (HELPY_0182).
6. Pseudaminic acid => CMP-pseudaminic acid. Reaction R09843.

Reaction sequence 5 (genes listed for only part of it):
1. Sedoheptulose 7-phosphate <=> D-glycero-alpha-D-manno-Heptose 7-phosphate (R09769, EC 5.3.1.28). Catalysed by D-sedoheptulose 7-phosphate isomerase: gmhA.
2. D-glycero-alpha-D-manno-Heptose 7-phosphate => D-glycero-alpha-D-manno-Heptose 1,7-bisphosphate. Reaction R09770.
3. D-glycero-alpha-D-manno-Heptose 1,7-bisphosphate => D-glycero-alpha-D-manno-Heptose 1-phosphate. D-glycero-alpha-D-manno-Heptose 1,7-bisphosphate + H2O <=> D-glycero-alpha-D-manno-Heptose 1-phosphate + Orthophosphate (R09771, EC 3.1.3.83). Catalysed by D-glycero-D-manno-heptose 1,7-bisphosphate phosphatase: gmhB.
4. D-glycero-alpha-D-manno-Heptose 1-phosphate => GDP-D-glycero-alpha-D-manno-heptose. Reaction R09772.

Further reactions:
* D-Mannose 1-phosphate <=> GDP-mannose. GTP + D-Mannose 1-phosphate <=> Diphosphate + GDP-mannose (R00885, EC 2.7.7.13). Catalysed by mannose-1-phosphate guanylyltransferase: manC (HELPY_0039).
* D-Glucose 1-phosphate <=> UDP-glucose. UTP + D-Glucose 1-phosphate <=> Diphosphate + UDP-glucose (R00289, EC 2.7.7.9). Catalysed by UTP--glucose-1-phosphate uridylyltransferase: galU (HELPY_0725).
* N-Acetyl-alpha-D-glucosamine 1-phosphate => UDP-N-acetyl-alpha-D-glucosamine. UTP + N-Acetyl-alpha-D-glucosamine 1-phosphate <=> Diphosphate + UDP-N-acetyl-alpha-D-glucosamine (R00416, EC 2.7.7.23). Catalysed by bifunctional UDP-N-acetylglucosamine pyrophosphorylase / glucosamine-1-phosphate N-acetyltransferase: glmU (HELPY_0688).

This pathway is O-Antigen nucleotide sugar biosynthesis - Helicobacter pylori B38.
KEGG pathway hpb00541
Class: Metabolism > Glycan biosynthesis and metabolism

Modules complete in this genome:
* CMP-KDO biosynthesis, ribulose-5P => CMP-KDO (M00063)
* ADP-LDmanHep biosynthesis, sedoheptulose-7P => ADP-LDmanHep (M00064)
* GDP-L-Fuc biosynthesis, GDP-Man => GDP-L-Fuc (M01016)
